One subsystem of SRR9220542.asm1 (Gibbons-Lab/2021_microbiome_course_data), a genome-scale metabolic model of an organism or community that the file does not name: 404 reactions and 331 genes (part 1 of 3).
The model file names no subsystems; reactions are grouped by the subsystem or pathway that their identifiers have in BiGG, VMH, KEGG or MetaCyc, so a group may be only a fragment of its pathway.

- 1,2-Diacyl-sn-glycerol (ditetradecanoyl, n-C14:0) [periplasm] => 1,2-Diacyl-sn-glycerol (ditetradecanoyl, n-C14:0) [cytosol]. 1,2 diacylglycerol transport via flipping (periplasm to cytoplasm, n-C14:0), no gene assigned.
- 1,2-Diacyl-sn-glycerol (dihexadecanoyl, n-C16:0) [periplasm] => 1,2-Diacyl-sn-glycerol (dihexadecanoyl, n-C16:0) [cytosol]. 1,2 diacylglycerol transport via flipping (periplasm to cytoplasm, n-C16:0), no gene assigned.
- 1,2-Diacyl-sn-glycerol (dioctadecanoyl, n-C18:0) [periplasm] => 1,2-Diacyl-sn-glycerol (dioctadecanoyl, n-C18:0) [cytosol]. 1,2 diacylglycerol transport via flipping (periplasm to cytoplasm, n-C18:0), no gene assigned.
- 1,2-Diacyl-sn-glycerol (dioctadec-11-enoyl, n-C18:1) [periplasm] => 1,2-Diacyl-sn-glycerol (dioctadec-11-enoyl, n-C18:1) [cytosol]. 1,2 diacylglycerol transport via flipping (periplasm to cytoplasm, n-C18:1), no gene assigned.
- (R)-Propane-1,2-diol [periplasm] <=> (R)-Propane-1,2-diol [cytosol]. (R)-Propane-1,2-diol facilitated transport (periplasm), encoded by k141_4_29.
- (S)-Propane-1,2-diol [periplasm] <=> (S)-Propane-1,2-diol [cytosol]. (S)-Propane-1,2-diol facilitated transport (periplasm), encoded by k141_4_29.
- 1,4-alpha-D-glucan [periplasm] + ATP [cytosol] + H2O [cytosol] => 1,4-alpha-D-glucan [cytosol] + ADP [cytosol] + H+ [cytosol] + Phosphate [cytosol]. 1,4-alpha-D-glucan transport via ABC system (periplasm), encoded by k141_219_10 and k141_219_11 and k141_219_8 and k141_219_9.
- 2,3-diaminopropionate [periplasm] + H+ [periplasm] => 2,3-diaminopropionate [cytosol] + H+ [cytosol]. 2,3-diaminopropionate transport in via proton symport, no gene assigned.
- 2,5-diketo-D-gluconate [periplasm] + H+ [periplasm] => 2,5-diketo-D-gluconate [cytosol] + H+ [cytosol]. 2 5 diketo D gluconate transport via proton symport  reversible  periplasm, no gene assigned.
- 2-dodecanoyl-sn-glycerol 3-phosphate [periplasm] => 2-dodecanoyl-sn-glycerol 3-phosphate [cytosol]. 2-Acyl-sn-glycero-3-phosphatidate (n-C12:0) transporter via facilitated diffusion (periplasm), encoded by k141_278_38.
- 2-tetradec-7-enoyl-sn-glycerol 3-phosphate [periplasm] => 2-tetradec-7-enoyl-sn-glycerol 3-phosphate [cytosol]. 2-Acyl-sn-glycero-3-phosphatidate (n-C14:1) transporter via facilitated diffusion (periplasm), encoded by k141_278_38.
- 2-hexadec-9-enoyl-sn-glycerol 3-phosphate [periplasm] => 2-hexadec-9-enoyl-sn-glycerol 3-phosphate [cytosol]. 2-Acyl-sn-glycero-3-phosphatidate (n-C16:1) transporter via facilitated diffusion (periplasm), encoded by k141_278_38.
- 2-Acyl-sn-glycero-3-phosphoethanolamine (n-C12:0) [periplasm] => 2-Acyl-sn-glycero-3-phosphoethanolamine (n-C12:0) [cytosol]. 2-Acyl-sn-glycero-3-phosphoethanolamine (n-C12:0) transporter via facilitated diffusion (periplasm), encoded by k141_278_38.
- 2-Acyl-sn-glycero-3-phosphoethanolamine (n-C14:0) [periplasm] => 2-Acyl-sn-glycero-3-phosphoethanolamine (n-C14:0) [cytosol]. 2-Acyl-sn-glycero-3-phosphoethanolamine (n-C14:0) transporter via facilitated diffusion (periplasm), encoded by k141_278_38.
- 2-Acyl-sn-glycero-3-phosphoethanolamine (n-C14:1) [periplasm] => 2-Acyl-sn-glycero-3-phosphoethanolamine (n-C14:1) [cytosol]. 2-Acyl-sn-glycero-3-phosphoethanolamine (n-C14:1) transporter via facilitated diffusion (periplasm), encoded by k141_278_38.
- 2-Acyl-sn-glycero-3-phosphoethanolamine (n-C16:0) [periplasm] => 2-Acyl-sn-glycero-3-phosphoethanolamine (n-C16:0) [cytosol]. 2-Acyl-sn-glycero-3-phosphoethanolamine (n-C16:0) transporter via facilitated diffusion (periplasm), encoded by k141_278_38.
- 2-Acyl-sn-glycero-3-phosphoethanolamine (n-C16:1) [periplasm] => 2-Acyl-sn-glycero-3-phosphoethanolamine (n-C16:1) [cytosol]. 2-Acyl-sn-glycero-3-phosphoethanolamine (n-C16:1) transporter via facilitated diffusion (periplasm), encoded by k141_278_38.
- 2-Acyl-sn-glycero-3-phosphoethanolamine (n-C18:0) [periplasm] => 2-Acyl-sn-glycero-3-phosphoethanolamine (n-C18:0) [cytosol]. 2-Acyl-sn-glycero-3-phosphoethanolamine (n-C18:0) transporter via facilitated diffusion (periplasm), encoded by k141_278_38.
- 2-Acyl-sn-glycero-3-phosphoethanolamine (n-C18:1) [periplasm] => 2-Acyl-sn-glycero-3-phosphoethanolamine (n-C18:1) [cytosol]. 2-Acyl-sn-glycero-3-phosphoethanolamine (n-C18:1) transporter via facilitated diffusion (periplasm), encoded by k141_278_38.
- 2-Acyl-sn-glycero-3-phosphoglycerol (n-C12:0) [periplasm] => 2-Acyl-sn-glycero-3-phosphoglycerol (n-C12:0) [cytosol]. 2-Acyl-sn-glycero-3-phosphoglycerol (n-C12:0) transporter via facilitated diffusion (periplasm), encoded by k141_278_38.
- 2-Acyl-sn-glycero-3-phosphoglycerol (n-C14:0) [periplasm] => 2-Acyl-sn-glycero-3-phosphoglycerol (n-C14:0) [cytosol]. 2-Acyl-sn-glycero-3-phosphoglycerol (n-C14:0) transporter via facilitated diffusion (periplasm), encoded by k141_278_38.
- 2-Acyl-sn-glycero-3-phosphoglycerol (n-C14:1) [periplasm] => 2-Acyl-sn-glycero-3-phosphoglycerol (n-C14:1) [cytosol]. 2-Acyl-sn-glycero-3-phosphoglycerol (n-C14:1) transporter via facilitated diffusion (periplasm), encoded by k141_278_38.
- 2-Acyl-sn-glycero-3-phosphoglycerol (n-C16:0) [periplasm] => 2-Acyl-sn-glycero-3-phosphoglycerol (n-C16:0) [cytosol]. 2-Acyl-sn-glycero-3-phosphoglycerol (n-C16:0) transporter via facilitated diffusion (periplasm), encoded by k141_278_38.
- 2-Acyl-sn-glycero-3-phosphoglycerol (n-C16:1) [periplasm] => 2-Acyl-sn-glycero-3-phosphoglycerol (n-C16:1) [cytosol]. 2-Acyl-sn-glycero-3-phosphoglycerol (n-C16:1) transporter via facilitated diffusion (periplasm), encoded by k141_278_38.
- 2-Acyl-sn-glycero-3-phosphoglycerol (n-C18:0) [periplasm] => 2-Acyl-sn-glycero-3-phosphoglycerol (n-C18:0) [cytosol]. 2-Acyl-sn-glycero-3-phosphoglycerol (n-C18:0) transporter via facilitated diffusion (periplasm), encoded by k141_278_38.
- 2-Acyl-sn-glycero-3-phosphoglycerol (n-C18:1) [periplasm] => 2-Acyl-sn-glycero-3-phosphoglycerol (n-C18:1) [cytosol]. 2-Acyl-sn-glycero-3-phosphoglycerol (n-C18:1) transporter via facilitated diffusion (periplasm), encoded by k141_278_38.
- 2-Dehydro-D-gluconate [periplasm] + H+ [periplasm] => 2-Dehydro-D-gluconate [cytosol] + H+ [cytosol]. 2 ketogluconate transporter, encoded by k141_215_8.
- D-Glycerate 2-phosphate [periplasm] + Phosphate [cytosol] => D-Glycerate 2-phosphate [cytosol] + Phosphate [periplasm]. D Glycerate 2 phosphate phosphate antiporter periplasm, encoded by k141_103_54.
- 3-Methylbutanoic acid [periplasm] + H+ [periplasm] => 3-Methylbutanoic acid [cytosol] + H+ [cytosol]. H+/Isovalerate symport (periplasm), encoded by k141_37_137.
- 3-Methylbutanoic acid [periplasm] + Sodium [periplasm] => 3-Methylbutanoic acid [cytosol] + Sodium [cytosol]. Na+/Isovalerate symport (periplasm), encoded by k141_37_137.
- 3-Oxoadipate [periplasm] + H+ [periplasm] => 3-Oxoadipate [cytosol] + H+ [cytosol]. 3OXOADPt LPAREN pp RPAREN, encoded by k141_285_68.
- 3-Phospho-D-glycerate [periplasm] + Phosphate [cytosol] => 3-Phospho-D-glycerate [cytosol] + Phosphate [periplasm]. 3 Phospho D glycerate phosphate antiporter periplasm, encoded by k141_103_54.
- 4-aminobenzoyl-glutamate [periplasm] + H+ [periplasm] => 4-aminobenzoyl-glutamate [cytosol] + H+ [cytosol]. P-aminobenzoyl glutamate:H+ symporter, encoded by k141_261_79.
- 4-Hydroxyphenylacetate [periplasm] + H+ [periplasm] => 4-Hydroxyphenylacetate [cytosol] + H+ [cytosol]. 4 hydroxyphenylacetate transport in via proton symport periplasm, encoded by k141_103_42.
- 4 Hydroxyphenylacetic acid C8H8O3 [periplasm] + H+ [periplasm] => 4 Hydroxyphenylacetic acid C8H8O3 [cytosol] + H+ [cytosol]. 4 hydroxyphenylacetate transport in via proton symport periplasm, encoded by k141_103_61.
- 4-Hydroxy-L-threonine [periplasm] + H+ [periplasm] => 4-Hydroxy-L-threonine [cytosol] + H+ [cytosol]. 4-hydroxy-L-threonine transport, encoded by k141_82_21.
- 5-Dehydro-D-gluconate [periplasm] + H+ [periplasm] => 5-Dehydro-D-gluconate [cytosol] + H+ [cytosol]. 5-Dehydro-D-gluconate transport via proton symport, reversible (periplasm), encoded by k141_198_73.
- 5-Methylthio-D-ribose [periplasm] + H+ [periplasm] => 5-Methylthio-D-ribose [cytosol] + H+ [cytosol]. 5-Methylthio-D-ribose transport via proton symport (periplasm), no gene assigned.
- Acetoacetate [periplasm] + H+ [periplasm] => Acetoacetate [cytosol] + H+ [cytosol]. Acetoacetate transport via proton symport  (periplasm), encoded by k141_103_33.
- Acetaldehyde [periplasm] <=> Acetaldehyde [cytosol]. Acetaldehyde reversible transport (periplasm), spontaneous (no gene).
- N-Acetylneuraminate [periplasm] + H+ [periplasm] => N-Acetylneuraminate [cytosol] + H+ [cytosol]. N-acetylneuraminate proton symport (periplasm), encoded by k141_60_4.
- Cis-Aconitate [periplasm] + Sodium [periplasm] => Cis-Aconitate [cytosol] + Sodium [cytosol]. Citrate transport via sodium symport  periplasm, encoded by k141_73_73.
- Cis-Aconitate [periplasm] => Cis-Aconitate [cytosol]. Cisaconitate transport periplasm, encoded by k141_73_73.
- O-Acetyl-L-serine [cytosol] => O-Acetyl-L-serine [periplasm]. O-Acetyl-L-serine export via facilitated transport, encoded by k141_155_30 or k141_285_59.
- Acetate [periplasm] + H+ [periplasm] => Acetate [cytosol] + H+ [cytosol]. Acetate reversible transport via proton symport (periplasm), encoded by k141_26_104 or k141_37_137.
- Acetate [periplasm] + Sodium [periplasm] => Acetate [cytosol] + Sodium [cytosol]. Na+/Acetate symport (periplasm), encoded by k141_37_137.
- Acetate [periplasm] + 2 H+ [periplasm] => Acetate [cytosol] + 2 H+ [cytosol]. Acetate transport in via proton symport, encoded by k141_304_8.
- Adenine [periplasm] + H+ [periplasm] => Adenine [cytosol] + H+ [cytosol]. Adenine transport via proton symport (reversible) (periplasm), encoded by k141_136_19 or k141_24_33 or k141_283_11.
- Adenosine [periplasm] + H+ [periplasm] => Adenosine [cytosol] + H+ [cytosol]. Adenosine transport in via proton symport (periplasm), encoded by k141_105_40 or k141_159_18.
- 2-Aminoethylphosphonate [periplasm] + ATP [cytosol] + H2O [cytosol] => 2-Aminoethylphosphonate [cytosol] + ADP [cytosol] + H+ [cytosol] + Phosphate [cytosol]. AEP transport via ABC system periplasm, encoded by k141_302_19 or (k141_148_20 and k141_26_45) or (k141_37_95 and k141_37_97).
- Aminoimidazole-riboside [periplasm] <=> Aminoimidazole-riboside [cytosol]. Aminoimidazole riboside facilitated transport periplasm, no gene assigned.
- 2-Oxoglutarate [periplasm] + H+ [periplasm] => 2-Oxoglutarate [cytosol] + H+ [cytosol]. 2-oxoglutarate reversible transport via symport (periplasm), encoded by k141_285_68.
- D-Alanyl-D-alanine [periplasm] + ATP [cytosol] + H2O [cytosol] => ADP [cytosol] + D-Alanyl-D-alanine [cytosol] + H+ [cytosol] + Phosphate [cytosol]. D-alanyl-D-alanine (DalaDala) transport via ABC system (periplasm), encoded by (k141_232_15 and k141_232_16 and k141_232_17 and k141_232_19) or (k141_232_15 and k141_232_16 and k141_232_17 and k141_232_18 and k141_232_19) or (k141_258_26 and k141_258_28 and k141_258_29 and k141_258_30 and k141_258_31).
- Allantoin [periplasm] + H+ [periplasm] => Allantoin [cytosol] + H+ [cytosol]. Allantoin transport in via proton symport (periplasm), encoded by k141_236_4.
- D-Allose [periplasm] + ATP [cytosol] + H2O [cytosol] => ADP [cytosol] + D-Allose [cytosol] + H+ [cytosol] + Phosphate [cytosol]. D-allose transport via ABC system (periplasm), encoded by k141_37_112 and k141_37_113 and k141_37_114.
- Ampicillin [periplasm] => Ampicillin [cytosol]. Ampicilin transport  periplasm, no gene assigned.
- L-Asparagine [periplasm] + H+ [periplasm] => L-Asparagine [cytosol] + H+ [cytosol]. L-asparagine reversible transport via proton symport (periplasm), encoded by k141_252_4.
- Arsenite [cytosol] + ATP [cytosol] + H2O [cytosol] => ADP [cytosol] + Arsenite [periplasm] + H+ [cytosol] + Phosphate [cytosol]. Arsenite efflux via ATP hydrolysis (periplasm) (EC 3.6.3.16), encoded by k141_198_178.
- Arsenate [periplasm] + H+ [periplasm] => Arsenate [cytosol] + H+ [cytosol]. Arsenate reversible transport via symport (periplasm), encoded by k141_196_2 or k141_198_158.
- L-Aspartate [periplasm] + ATP [cytosol] + H2O [cytosol] => ADP [cytosol] + L-Aspartate [cytosol] + H+ [cytosol] + Phosphate [cytosol]. L-aspartate transport via ABC system (periplasm) (EC 3.6.3.21), encoded by (k141_233_16 and k141_233_17 and k141_233_18 and k141_233_19) or (k141_253_1 and k141_253_2 and k141_253_3 and k141_253_4).
- L-Aspartate [periplasm] <=> L-Aspartate [cytosol]. L-aspartate uptake via facillitated diffusion, encoded by k141_178_11.
- L-Aspartate [periplasm] + Succinate [cytosol] <=> L-Aspartate [cytosol] + Succinate [periplasm]. Succinate:aspartate antiporter (periplasm), encoded by k141_194_8 or k141_37_63 or k141_37_78.
- Succinate [periplasm] <=> Succinate [cytosol]. Succinate transport via diffusion in (periplasm), encoded by k141_178_11.
- Citrate [periplasm] + Succinate [cytosol] => Citrate [cytosol] + Succinate [periplasm]. Citrate transport via succinate antiport (periplasm), encoded by k141_194_17.
- 2 H+ [periplasm] + Succinate [periplasm] => 2 H+ [cytosol] + Succinate [cytosol]. Succinate transport via proton symport (2 H) (periplasm), encoded by k141_26_104 or k141_304_8.
- Fumarate [periplasm] + Succinate [cytosol] <=> Fumarate [cytosol] + Succinate [periplasm]. Succinate:fumarate antiporter (periplasm), encoded by k141_194_8 or k141_37_63 or k141_37_78.
- Fumarate [periplasm] <=> Fumarate [cytosol]. Fumarate transport via diffusion in (periplasm), encoded by k141_178_11.
- 3 H+ [periplasm] + Succinate [periplasm] => 3 H+ [cytosol] + Succinate [cytosol]. Succintate transport via proton symport (3 H) (periplasm), encoded by k141_37_63 or k141_37_78.
- L-Malate [periplasm] + Succinate [cytosol] <=> L-Malate [cytosol] + Succinate [periplasm]. Succinate:malate antiporter (periplasm), encoded by k141_194_8 or k141_37_63 or k141_37_78.
- Succinate [cytosol] + D-tartrate [periplasm] <=> Succinate [periplasm] + D-tartrate [cytosol]. Succinate:D-tartrate antiporter (periplasm), encoded by k141_37_78.
- Succinate [cytosol] + L-tartrate [periplasm] <=> Succinate [periplasm] + L-tartrate [cytosol]. Tartrate/succinate antiporter (periplasm), encoded by k141_38_16.
- L-Aspartate [periplasm] + 2 H+ [periplasm] => L-Aspartate [cytosol] + 2 H+ [cytosol]. Aspartate transport via proton symport (2 H) (periplasm), encoded by k141_304_8.
- L-Aspartate [periplasm] + 3 H+ [periplasm] => L-Aspartate [cytosol] + 3 H+ [cytosol]. L-asparate transport via proton symport (3 H) (periplasm), encoded by k141_37_63 or k141_37_78.
- L-Aspartate [periplasm] + H+ [periplasm] => L-Aspartate [cytosol] + H+ [cytosol]. L-aspartate transport in via proton symport (periplasm), encoded by k141_37_127.
- Beta-Alanine [periplasm] + H+ [periplasm] => Beta-Alanine [cytosol] + H+ [cytosol]. Beta-alanine transport in via proton symport (periplasm), encoded by k141_133_6 or k141_23_12 or k141_73_31.
- ATP [cytosol] + Butanesulfonate [periplasm] + H2O [cytosol] => ADP [cytosol] + Butanesulfonate [cytosol] + H+ [cytosol] + Phosphate [cytosol]. Butanesulfonate transport via ABC system (periplasm), encoded by k141_19_28 or k141_97_21 or (k141_19_25 and k141_19_28) or (k141_19_26 and k141_97_21) or (k141_19_25 and k141_19_26 and k141_19_28) or (k141_97_20 and k141_97_21 and k141_97_22).
- Butyrate (n-C4:0) [periplasm] + H+ [periplasm] => Butyrate (n-C4:0) [cytosol] + H+ [cytosol]. Butyrate transport via proton symport, reversible (periplasm), encoded by k141_103_33 or k141_37_137.
- Butyrate (n-C4:0) [periplasm] + Sodium [periplasm] => Butyrate (n-C4:0) [cytosol] + Sodium [cytosol]. Butyrate transport via sodium symport (periplasm), encoded by k141_37_137.
- Benzoate [periplasm] + H+ [periplasm] => Benzoate [cytosol] + H+ [cytosol]. Benzoate transport in via proton symport (periplasm), encoded by k141_97_12.
- Benzoate [periplasm] + 2 H+ [periplasm] => Benzoate [cytosol] + 2 H+ [cytosol]. Benzoate transport in via proton symport  2H, encoded by k141_304_8.
- ATP [cytosol] + Calcium [periplasm] + H2O [cytosol] => ADP [cytosol] + Calcium [cytosol] + H+ [cytosol] + Phosphate [cytosol]. Calcium transport via ABC system (periplasm) (EC 3.6.3.8), encoded by k141_210_9.
- ATP [cytosol] + Cys Gly [periplasm] + H2O [cytosol] => ADP [cytosol] + Cys Gly [cytosol] + H+ [cytosol] + Phosphate [cytosol]. L-Cysteinylglycine (Cys-Gly) transport via ABC system (periplasm), encoded by k141_258_26 and k141_258_28 and k141_258_29 and k141_258_30 and k141_258_31.
- ATP [cytosol] + Choline [periplasm] + H2O [cytosol] => ADP [cytosol] + Choline [cytosol] + H+ [cytosol] + Phosphate [cytosol]. Choline transport via ABC system (periplasm), encoded by (k141_133_22 and k141_133_23) or (k141_68_13 and k141_68_14) or (k141_68_13 and k141_68_14 and k141_68_15) or (k141_68_13 and k141_68_14 and k141_68_15 and k141_68_16).
- Choline [periplasm] + H+ [periplasm] => Choline [cytosol] + H+ [cytosol]. Choline transport via proton symport (periplasm), encoded by k141_224_2 or k141_54_108.
- Choline [periplasm] + Sodium [periplasm] => Choline [cytosol] + Sodium [cytosol]. Choline  sodium cotransport, encoded by k141_224_2.
- Citrate [periplasm] + Sodium [periplasm] => Citrate [cytosol] + Sodium [cytosol]. Citrate transport via sodium symport  periplasm, encoded by k141_73_73.
- Citrate [periplasm] + H+ [periplasm] => Citrate [cytosol] + H+ [cytosol]. Citrate proton symport periplasm, encoded by k141_14_25 or k141_285_68.
- Citrate [periplasm] => Citrate [cytosol]. Citrate transport periplasm, encoded by k141_73_73.
- Chloramphenicol [periplasm] => Chloramphenicol [cytosol]. Chloramphenicol transport via diffusion  periplasm to cytosol, no gene assigned.
- CO2 [periplasm] <=> CO2 [cytosol]. CO2 transporter via diffusion (periplasm), spontaneous (no gene).
- ATP [cytosol] + Coprogen [periplasm] + H2O [cytosol] => ADP [cytosol] + Coprogen [cytosol] + H+ [cytosol] + Phosphate [cytosol]. Coprogen transport via ABC system (periplasm), encoded by k141_30_18 and k141_30_19 and k141_30_20.
- Creatine cytosol [periplasm] + H+ [periplasm] => Creatine cytosol [cytosol] + H+ [cytosol]. Creatine transport via proton symport  reversible  periplasm, encoded by k141_37_90.
- ATP [cytosol] + L-Carnitine [periplasm] + H2O [cytosol] => ADP [cytosol] + L-Carnitine [cytosol] + H+ [cytosol] + Phosphate [cytosol]. L-carnitine transport via ABC system (periplasm), encoded by (k141_133_22 and k141_133_23) or (k141_68_13 and k141_68_14) or (k141_133_22 and k141_133_23 and k141_133_24).
- L-Carnitine [periplasm] + H+ [periplasm] => L-Carnitine [cytosol] + H+ [cytosol]. L-carnitine outward transport (H+ antiport), encoded by k141_37_90.
- L-Carnitine [periplasm] + Gamma-butyrobetaine [cytosol] => L-Carnitine [cytosol] + Gamma-butyrobetaine [periplasm]. Carnitine/butyrobetaine antiporter (periplasm), encoded by k141_26_71.
- Cytosine [periplasm] + H+ [periplasm] => Cytosine [cytosol] + H+ [cytosol]. Cytosine transport in via proton symport (periplasm), encoded by k141_73_63.
- ATP [cytosol] + Crotonobetaine [periplasm] + H2O [cytosol] => ADP [cytosol] + Crotonobetaine [cytosol] + H+ [cytosol] + Phosphate [cytosol]. Crotonobetaine transport via ABC system (periplasm), encoded by k141_133_22 and k141_133_23 and k141_133_24.
- Crotonobetaine [periplasm] + H+ [periplasm] <=> Crotonobetaine [cytosol] + H+ [cytosol]. Cronobetaine outward transport (H+ antiport), encoded by k141_37_90.
- ATP [cytosol] + Copper [periplasm] + H2O [cytosol] => ADP [cytosol] + Copper [cytosol] + H+ [cytosol] + Phosphate [cytosol]. Copper transport via ABC system (periplasm) (EC 3.6.3.4), encoded by k141_236_33 or (k141_273_66 and k141_273_67).
- Hydrogen cyanide [periplasm] + H+ [periplasm] => Hydrogen cyanide [cytosol] + H+ [cytosol]. Cyanate transport via proton symport  periplasm, encoded by k141_54_98.
- Cyanate [periplasm] + H+ [periplasm] => Cyanate [cytosol] + H+ [cytosol]. Cyanate transport via proton symport (periplasm), no gene assigned.
- ATP [cytosol] + D-Cysteine [periplasm] + H2O [cytosol] => ADP [cytosol] + D-Cysteine [cytosol] + H+ [cytosol] + Phosphate [cytosol]. D-cysteine uptake via ABC system (periplasm), no gene assigned.
- Cytidine [periplasm] + H+ [periplasm] => Cytidine [cytosol] + H+ [cytosol]. Cytidine transport in via proton symport (periplasm), encoded by k141_105_40 or k141_159_18.
- Carbon monoxide [periplasm] <=> Carbon monoxide [cytosol]. Co transport via diffusion (periplasm to cytosol), spontaneous (no gene).
- Deoxyadenosine [periplasm] + H+ [periplasm] => Deoxyadenosine [cytosol] + H+ [cytosol]. Deoxyadenosine transport in via proton symport (periplasm), encoded by k141_105_40 or k141_159_18.
- D-Alanine [periplasm] + ATP [cytosol] + H2O [cytosol] => ADP [cytosol] + D-Alanine [cytosol] + H+ [cytosol] + Phosphate [cytosol]. D-alanine transport via ABC peptide transporter, encoded by k141_198_113 and k141_198_114 and k141_198_115 and k141_198_116 and k141_198_119.
- D-Alanine [periplasm] + H+ [periplasm] => D-Alanine [cytosol] + H+ [cytosol]. D-alanine transport in via proton symport (periplasm), encoded by k141_23_12 or k141_73_31.
- Meso-2,6-Diaminoheptanedioate [periplasm] + ATP [cytosol] + H2O [cytosol] => Meso-2,6-Diaminoheptanedioate [cytosol] + ADP [cytosol] + H+ [cytosol] + Phosphate [cytosol]. M-diaminopimelic acid ABC transport (periplasm), encoded by k141_273_12.
- Deoxycytidine [periplasm] + H+ [periplasm] => Deoxycytidine [cytosol] + H+ [cytosol]. Deoxycytidine transport in via proton symport (periplasm), encoded by k141_105_40 or k141_159_18.
- 2-Dehydro-3-deoxy-D-gluconate [periplasm] + H+ [periplasm] => 2-Dehydro-3-deoxy-D-gluconate [cytosol] + H+ [cytosol]. 2-dehydro-3-deoxy-D-gluconate transport via proton symport, reversible (periplasm), encoded by k141_4_10 or k141_4_11.
- Deoxyguanosine [periplasm] + H+ [periplasm] => Deoxyguanosine [cytosol] + H+ [cytosol]. Deoxyguanosine transport in via proton symport (periplasm), encoded by k141_105_40.
- Dihydroxyacetone [periplasm] <=> Dihydroxyacetone [cytosol]. Dihydroxyacetone transport via facilitated diffusion (periplasm), no gene assigned.
- Deoxyinosine [periplasm] + H+ [periplasm] => Deoxyinosine [cytosol] + H+ [cytosol]. Deoxyinosine transport in via proton symport (periplasm), encoded by k141_105_40.
- Deoxyribose [periplasm] + H+ [periplasm] => Deoxyribose [cytosol] + H+ [cytosol]. Deoxy D ribose transport via proton symport periplasm, encoded by k141_278_75.
- H+ [periplasm] + D-Serine [periplasm] => H+ [cytosol] + D-Serine [cytosol]. D-serine transport in via proton symport (periplasm), encoded by k141_23_12 or k141_73_31.
- Deoxyuridine [periplasm] + H+ [periplasm] => Deoxyuridine [cytosol] + H+ [cytosol]. Deoxyuridine transport in via proton symport (periplasm), encoded by k141_105_40 or k141_159_18.
- 1-deoxy-D-xylulose [periplasm] + H+ [periplasm] => 1-deoxy-D-xylulose [cytosol] + H+ [cytosol]. 1-deoxy-d-xyluose transport, no gene assigned.
- H+ [periplasm] + D-Lactate [periplasm] => H+ [cytosol] + D-Lactate [cytosol]. D-lactate transport via proton symport (periplasm), encoded by k141_283_60 or k141_31_8.
- Ethanolamine [periplasm] + H+ [periplasm] => Ethanolamine [cytosol] + H+ [cytosol]. Ethanolamine transport in via proton symport, encoded by k141_302_40.
- ATP [cytosol] + Ethanesulfonate [periplasm] + H2O [cytosol] => ADP [cytosol] + Ethanesulfonate [cytosol] + H+ [cytosol] + Phosphate [cytosol]. Ethanesulfonate transport via ABC system (periplasm), encoded by k141_19_28 or k141_97_21 or (k141_19_25 and k141_19_28) or (k141_19_26 and k141_97_21) or (k141_19_25 and k141_19_26 and k141_19_28) or (k141_97_20 and k141_97_21 and k141_97_22).
- Ethanol [periplasm] <=> Ethanol [cytosol]. Ethanol reversible transport via diffusion (periplasm), spontaneous (no gene).
- D-Fructose 6-phosphate [periplasm] + 2 Phosphate [cytosol] => D-Fructose 6-phosphate [cytosol] + 2 Phosphate [periplasm]. Fructose-6-phosphate transport via phosphate antiport (periplasm), encoded by k141_136_21.
- ATP [cytosol] + Butyrate (n-C4:0) [periplasm] + Coenzyme A [cytosol] + H+ [periplasm] => AMP [cytosol] + Butanoyl-CoA [cytosol] + H+ [cytosol] + Diphosphate [cytosol]. Fatty-acid--CoA ligase (butanoate transport via vectoral Co-A coupling), encoded by k141_54_6.
- 3-Methylbutanoic acid [periplasm] + ATP [cytosol] + Coenzyme A [cytosol] + H+ [periplasm] => AMP [cytosol] + H+ [cytosol] + Isovaleryl-CoA [cytosol] + Diphosphate [cytosol]. Fatty-acid--CoA ligase (isovalerate transport via vectoral Co-A coupling), encoded by k141_54_6.
- ATP [cytosol] + Coenzyme A [cytosol] + H+ [periplasm] + Pentanoate [periplasm] => AMP [cytosol] + H+ [cytosol] + Diphosphate [cytosol] + Pentanoyl-CoA [cytosol]. Fatty-acid--CoA ligase (pentanoate / valerate transport via vectoral Co-A coupling), encoded by k141_54_112 or k141_54_6.
- Flavin adenine dinucleotide oxidized [cytosol] => Flavin adenine dinucleotide oxidized [periplasm]. FAD transporter, periplasm, encoded by k141_14_22.
- Formaldehyde [periplasm] <=> Formaldehyde [cytosol]. Formaldehyde transport via diffusion (periplasm), spontaneous (no gene).
- Iron (Fe3+) [periplasm] + GTP [cytosol] + H2O [cytosol] => Iron (Fe3+) [cytosol] + GDP [cytosol] + H+ [cytosol] + Phosphate [cytosol]. Iron (III) transport via ABC system (GTP) (periplasm), encoded by k141_198_68.
- ATP [cytosol] + Enterochelin [cytosol] + H2O [cytosol] => ADP [cytosol] + Enterochelin [periplasm] + H+ [cytosol] + Phosphate [cytosol]. Enterochelin transport2 via ABC system periplasm, encoded by k141_19_6 or k141_222_13.
- Enterochelin [cytosol] + H+ [periplasm] => Enterochelin [periplasm] + H+ [cytosol]. Enterochelin transport (secretion), encoded by k141_194_37.
- FMN C17H19N4O9P [cytosol] => FMN C17H19N4O9P [periplasm]. FMN transporter, periplasm, encoded by k141_14_22.
- Formamide [cytosol] <=> Formamide [periplasm]. Formamide transport, no gene assigned.
- D-Fructuronate [periplasm] + H+ [periplasm] => D-Fructuronate [cytosol] + H+ [cytosol]. D-fructuronate transport via proton symport, reversible (periplasm), encoded by k141_13_11.
- L-Fucose [periplasm] + H+ [periplasm] => L-Fucose [cytosol] + H+ [cytosol]. L-fucose transport via proton symport (periplasm), encoded by k141_278_75.
- Fumarate [periplasm] + 2 H+ [periplasm] => Fumarate [cytosol] + 2 H+ [cytosol]. Fumarate transport via proton symport (2 H) (periplasm), encoded by k141_304_8.
- Fumarate [periplasm] + 3 H+ [periplasm] => Fumarate [cytosol] + 3 H+ [cytosol]. Fumarate transport via proton symport (3 H) (periplasm), encoded by k141_194_8 or k141_37_63 or k141_37_78.
- ATP [cytosol] + Sn-Glycero-3-phosphocholine [periplasm] + H2O [cytosol] => ADP [cytosol] + Sn-Glycero-3-phosphocholine [cytosol] + H+ [cytosol] + Phosphate [cytosol]. Sn-glycerol-3-phosphocholine transport via ABC system (periplasm), encoded by k141_198_108 and k141_198_109 and k141_198_110 and k141_198_111.
- ATP [cytosol] + Sn-Glycero-3-phosphoethanolamine [periplasm] + H2O [cytosol] => ADP [cytosol] + Sn-Glycero-3-phosphoethanolamine [cytosol] + H+ [cytosol] + Phosphate [cytosol]. Sn-glycerol-3-phosphoethanolamine transport via ABC system (periplasm), encoded by k141_198_108 and k141_198_109 and k141_198_110 and k141_198_111.
- ATP [cytosol] + Glycerophosphoglycerol [periplasm] + H2O [cytosol] => ADP [cytosol] + Glycerophosphoglycerol [cytosol] + H+ [cytosol] + Phosphate [cytosol]. Sn-glycerol-3-phosphoglycerol transport via ABC system (periplasm), encoded by k141_198_108 and k141_198_109 and k141_198_110 and k141_198_111.
- ATP [cytosol] + Sn-Glycero-3-phospho-1-inositol [periplasm] + H2O [cytosol] => ADP [cytosol] + Sn-Glycero-3-phospho-1-inositol [cytosol] + H+ [cytosol] + Phosphate [cytosol]. Sn-glycerol-3-phosphoethanolamine transport via ABC system (periplasm), encoded by k141_198_108 and k141_198_109 and k141_198_110 and k141_198_111.
- ATP [cytosol] + Glycerophosphoserine [periplasm] + H2O [cytosol] => ADP [cytosol] + Glycerophosphoserine [cytosol] + H+ [cytosol] + Phosphate [cytosol]. Sn-glycerol-3-phosphoserine transport via ABC system (periplasm), encoded by k141_198_108 and k141_198_109 and k141_198_110 and k141_198_111.
- D-Glucose 6-phosphate [periplasm] + 2 Phosphate [cytosol] => D-Glucose 6-phosphate [cytosol] + 2 Phosphate [periplasm]. Glucose-6-phosphate transport via phosphate antiport (periplasm), encoded by k141_136_21.
- L-Galactonate [periplasm] + H+ [periplasm] => L-Galactonate [cytosol] + H+ [cytosol]. L-galactonate transport via proton symport (periplasm), encoded by k141_164_2 or k141_4_67.
- D-Galactonate [periplasm] + H+ [periplasm] => D-Galactonate [cytosol] + H+ [cytosol]. D-galactonate transport via proton symport (periplasm), encoded by k141_215_8.
- D-Galactarate [periplasm] + H+ [periplasm] => D-Galactarate [cytosol] + H+ [cytosol]. D-galactarte transport via proton symport, reversible (periplasm), encoded by k141_103_61 or k141_215_8 or k141_278_87 or k141_82_29.
- D-Galacturonate [periplasm] + H+ [periplasm] => D-Galacturonate [cytosol] + H+ [cytosol]. D-galacturonate transport via proton symport, reversible (periplasm), encoded by k141_213_5 or (k141_105_29 and k141_105_31).
- ATP [cytosol] + D-Galactose [periplasm] + H2O [cytosol] => ADP [cytosol] + D-Galactose [cytosol] + H+ [cytosol] + Phosphate [cytosol]. D-galactose transport via ABC system (periplasm) (EC 3.6.3.17), encoded by (k141_210_21 and k141_210_22 and k141_210_24) or (k141_249_16 and k141_249_17 and k141_249_18) or (k141_210_21 and k141_210_22 and k141_210_23 and k141_210_24).

Subsystem: Transport, Inner Membrane